Glycerophospholipid metabolism in Enterococcus faecalis SF339
Subsystem of AGORA2 Enterococcus faecalis SF339, a genome-scale metabolic model of Enterococcus faecalis SF339, version 2.01. It holds 156 reactions and 19 genes.

reaction | equation | compartment | EC | gene rule | PMID
AIHPDCOATA: 14-methyl-hexa-decanoyl-ACP[acyl-carrier-protein] transferase | 14-methyl-hexa-decanoyl-ACP + Coenzyme A <=> acyl carrier protein + fa12coa,Anteiso-C17:0 CoA Anteisoheptadecanoyl-CoA | cytosol | 2.3.1.180 | WOG_RS17090 | -
2MBCOATA: 2-methylbutanoyl-CoA[acyl-carrier-protein] transferase | 2-methylbutanoyl-CoA(4-) + acyl carrier protein <=> 2-methylbutanoyl-ACP,2-methylbutyryl-ACP + Coenzyme A | cytosol | 2.3.1.180 | WOG_RS17090 | -
AIPDCOATA: 12-methyl-tetra-decanoyl-ACP[acyl-carrier-protein] transferase | 12-methyl-tetra-decanoyl-ACP + Coenzyme A <=> acyl carrier protein + fa4coa,Anteiso-C15:0 CoA Anteisopentadecanoyl-CoA | cytosol | 2.3.1.180 | WOG_RS17090 | -
IBCOATA: 2-methylpropionyl-CoA[acyl-carrier-protein] transferase | acyl carrier protein + isobutyryl-CoA(4-) <=> 2-methylpropionyl-ACP,isobutyryl-ACP + Coenzyme A | cytosol | 2.3.1.180 | WOG_RS17090 | -
IHDCOATA: 14-methyl-pentadecanoyl-ACP[acyl-carrier-protein] transferase | 14-methyl-pentadecanoyl-ACP + Coenzyme A <=> acyl carrier protein + fa6coa,Iso-C16:0 CoA Isohexadecanoyl-CoA | cytosol | 2.3.1.180 | WOG_RS17090 | -
IHPDCOATA: 15-methyl-hexa-decanoyl-ACP[acyl-carrier-protein] transferase | 15-methyl-hexa-decanoyl-ACP + Coenzyme A <=> acyl carrier protein + fa11coa, Iso-C17:0 CoA Isoheptadecanoyl-CoA | cytosol | 2.3.1.180 | WOG_RS17090 | -
IPDCOATA: 13-methyl-tetra-decanoyl-ACP[acyl-carrier-protein] transferase | 13-methyl-tetra-decanoyl-ACP + Coenzyme A <=> acyl carrier protein + fa3coa,Iso-C15:0 CoA Isopentadecanoyl-CoA | cytosol | 2.3.1.180 | WOG_RS17090 | -
ITDCOATA: 12-methyl-tridecanoyl-ACP[acyl-carrier-protein] transferase | 12-methyl-tridecanoyl-ACP + Coenzyme A <=> acyl carrier protein + fa1coa,Iso-C14:0 CoA Isotetradecanoyl-CoA | cytosol | 2.3.1.180 | WOG_RS17090 | -
IVCOATA: 3-methylbutanoyl-CoA[acyl-carrier-protein] transferase | acyl carrier protein + Isovaleryl-CoA <=> 3-methylbutanoyl-ACP,isovaleryl-ACP + Coenzyme A | cytosol | 2.3.1.180 | WOG_RS17090 | -
PMTCOATA: hexadecanoyl-ACP[acyl-carrier-protein] transferase | Coenzyme A + Palmitoyl-ACP (n-C16:0ACP) <=> acyl carrier protein + Palmitoyl-CoA (n-C16:0CoA) | cytosol | 2.3.1.180 | WOG_RS17090 | -
STCOATA: stearyl-ACP[acyl-carrier-protein] transferase | Coenzyme A + Octadecanoyl-ACP (n-C18:0ACP) <=> acyl carrier protein + Stearoyl-CoA (n-C18:0CoA) | cytosol | 2.3.1.180 | WOG_RS17090 | -
TDCOATA: tetradecanoyl-ACP[acyl-carrier-protein] transferase | Coenzyme A + Myristoyl-ACP (n-C14:0ACP) <=> acyl carrier protein + Tetradecanoyl-CoA (n-C14:0CoA) | cytosol | 2.3.1.180 | WOG_RS17090 | -
ACOAAGPAT140: myristoyl-1-acylglycerol-3-phosphate O-acyltransferase | 1-tetradecanoyl-sn-glycerol 3-phosphate + Tetradecanoyl-CoA (n-C14:0CoA) => Coenzyme A + 1,2-ditetradecanoyl-sn-glycerol 3-phosphate | cytosol | 2.3.1.51 | WOG_RS16420 | -
DASYN140: CDP-diacylglycerol synthetase (n-C14:0) | CTP + proton + 1,2-ditetradecanoyl-sn-glycerol 3-phosphate => CDP-1,2-ditetradecanoylglycerol + Diphosphate | cytosol | 2.7.7.41 | WOG_RS15340 | -
PGSA140: Phosphatidylglycerol synthase (n-C14:0) | CDP-1,2-ditetradecanoylglycerol + Glycerol 3-phosphate => CMP + proton + Phosphatidylglycerophosphate (ditetradecanoyl, n-C14:0) | cytosol | 2.7.8.5 | WOG_RS18420 | -
ACOAAGPAT180: stearoyl-1-acylglycerol-3-phosphate O-acyltransferase | 1-octadecanoyl-sn-glycerol 3-phosphate + Stearoyl-CoA (n-C18:0CoA) => Coenzyme A + 1,2-dioctadecanoyl-sn-glycerol 3-phosphate | cytosol | 2.3.1.51 | WOG_RS16420 | -
DASYN180: CDP-diacylglycerol synthetase (n-C18:0) | CTP + proton + 1,2-dioctadecanoyl-sn-glycerol 3-phosphate => CDP-1,2-dioctadecanoylglycerol + Diphosphate | cytosol | 2.7.7.41 | WOG_RS15340 | -
PGSA180: Phosphatidylglycerol synthase (n-C18:0) | CDP-1,2-dioctadecanoylglycerol + Glycerol 3-phosphate => CMP + proton + Phosphatidylglycerophosphate (dioctadecanoyl, n-C18:0) | cytosol | 2.7.8.5 | WOG_RS18420 | -
PGPP180: phosphatidylglycerol phosphate phosphatase (n-C18:0) | Water + Phosphatidylglycerophosphate (dioctadecanoyl, n-C18:0) => Phosphatidylglycerol (dioctadecanoyl, n-C18:0) + hydrogenphosphate | cytosol | 3.1.3.27 | - | -
CLPNS180: stearoyl-cardiolipin synthase | 2 Phosphatidylglycerol (dioctadecanoyl, n-C18:0) <=> cardiolipin (tetraoctadecanoyl, n-C18:0) + Glycerol | cytosol | 2.7.8.- | WOG_RS06945 or WOG_RS11485 | -
CLPNS140: myristoyl-cardiolipin synthase | 2 Phosphatidylglycerol (ditetradecanoyl, n-C14:0) <=> cardiolipin (tetratetradecanoyl, n-C14:0) + Glycerol | cytosol | 2.7.8.- | WOG_RS06945 or WOG_RS11485 | -
CLPNS160: palmitoyl-cardiolipin synthase | 2 Phosphatidylglycerol (dihexadecanoyl, n-C16:0) <=> cardiolipin (tetrahexadecanoyl, n-C16:0) + Glycerol | cytosol | 2.7.8.- | WOG_RS11485 or WOG_RS06945 | -
CLPNSAI15: anteisopentadecanoyl-cardiolipin synthase | 2 Phosphatidylglycerol (12-methyl-tetradecanoyl, anteiso-C15) <=> cardiolipin (12-methyl-tetradecanoyl, anteiso-C15) + Glycerol | cytosol | 2.7.8.- | WOG_RS11485 or WOG_RS06945 | -
CLPNSAI17: anteisoheptadecanoyl-cardiolipin synthase | 2 Phosphatidylglycerol (14-methyl-hexadecanoyl, anteiso-C17) <=> cardiolipin (14-methyl-hexadecanoyl, anteiso-C17) + Glycerol | cytosol | 2.7.8.- | WOG_RS06945 or WOG_RS11485 | -
CLPNSI14: isotetradecanoyl-cardiolipin synthase | 2 Phosphatidylglycerol (12-methyltridecanoyl, iso-C14) <=> cardiolipin (12-methyl-tridecanoyl, iso-C14) + Glycerol | cytosol | 2.7.8.- | WOG_RS06945 or WOG_RS11485 | -
CLPNSI15: isopentadecanoyl-cardiolipin synthase | 2 Phosphatidylglycerol (13-methyltetradecanoyl, iso-C15) <=> cardiolipin (13-methyl-tetradecanoyl, iso-C15) + Glycerol | cytosol | 2.7.8.- | WOG_RS11485 or WOG_RS06945 | -
CLPNSI16: isohexadecanoyl-cardiolipin synthase | 2 Phosphatidylglycerol (14-methylpentadecanoyl, iso-C16) <=> cardiolipin (14-methyl-pentadecanoyl, iso-C16) + Glycerol | cytosol | 2.7.8.- | WOG_RS11485 or WOG_RS06945 | -
CLPNSI17: isoheptadecanoyl-cardiolipin synthase | 2 Phosphatidylglycerol (15-methyl-hexadecanoyl, iso-C17) <=> cardiolipin (15-methyl-hexadecanoyl, iso-C17) + Glycerol | cytosol | 2.7.8.- | WOG_RS11485 or WOG_RS06945 | -
GLYCDx: Glycerol dehydrogenase | Glycerol + Nicotinamide adenine dinucleotide => glycerone + proton + Nicotinamide adenine dinucleotide - reduced | cytosol | 1.1.1.6 | WOG_RS10605 or WOG_RS08195 or WOG_RS18385 | -
GLYK: Glycerol Kinase | ATP + Glycerol => ADP + Glycerol 3-phosphate + proton | cytosol | 2.7.1.30 | - | -
G3PAT120: glycerol-3-phosphate acyltransferase (C12:0) | Dodecanoyl-ACP (n-C12:0ACP) + Glycerol 3-phosphate => 1-acyl-sn-glycerol 3-phosphate(2-) + acyl carrier protein | cytosol | 2.3.1.15 | unknown gene and WOG_RS18205 | -
AGPAT120: 1-tetradecanoyl-sn-glycerol 3-phosphate O-acyltransferase (n-C12:0) | 1-acyl-sn-glycerol 3-phosphate(2-) + Dodecanoyl-ACP (n-C12:0ACP) => acyl carrier protein + 1,2-didodecanoyl-sn-glycerol 3-phosphate | cytosol | 2.3.1.51 | WOG_RS16420 | -
DASYN120: CDP-diacylglycerol synthetase (n-C12:0) | CTP + proton + 1,2-didodecanoyl-sn-glycerol 3-phosphate => CDP-1,2-didodecanoylglycerol + Diphosphate | cytosol | 2.7.7.41 | WOG_RS15340 | -
PGSA120: Phosphatidylglycerol synthase (n-C12:0) | CDP-1,2-didodecanoylglycerol + Glycerol 3-phosphate => CMP + proton + Phosphatidylglycerophosphate (didodecanoyl, n-C12:0) | cytosol | 2.7.8.5 | WOG_RS18420 | -
LPLIPAL1A120: Lysophospholipase L1 (2-acylglycerophosphotidate, n-C12:0) | 1-acyl-sn-glycerol 3-phosphate(2-) + Water => laurate + Glycerol 3-phosphate + proton | cytosol | 3.1.1.5 | WOG_RS04210 | -
G3PAT140: glycerol-3-phosphate acyltransferase (C14:0) | Glycerol 3-phosphate + Myristoyl-ACP (n-C14:0ACP) => 1-tetradecanoyl-sn-glycerol 3-phosphate + acyl carrier protein | cytosol | 2.3.1.15 | WOG_RS18205 and unknown gene | -
AGPAT140: 1-tetradecanoyl-sn-glycerol 3-phosphate O-acyltransferase (n-C14:0) | 1-tetradecanoyl-sn-glycerol 3-phosphate + Myristoyl-ACP (n-C14:0ACP) => acyl carrier protein + 1,2-ditetradecanoyl-sn-glycerol 3-phosphate | cytosol | 2.3.1.51 | WOG_RS16420 | -
LPLIPAL1A140: Lysophospholipase L1 (2-acylglycerophosphotidate, n-C14:0) | 1-tetradecanoyl-sn-glycerol 3-phosphate + Water => Glycerol 3-phosphate + proton + tetradecanoate (n-C14:0) | cytosol | 3.1.1.5 | WOG_RS04210 | -
G3PAT141: glycerol-3-phosphate acyltransferase (C14:1) | Glycerol 3-phosphate + cis-tetradec-7-enoyl-[acyl-carrier protein] (n-C14:1) => 1-tetradec-7-enoyl-sn-glycerol 3-phosphate + acyl carrier protein | cytosol | 2.3.1.15 | WOG_RS18205 and unknown gene | -
AGPAT141: 1-tetradec-7-enoyl-sn-glycerol 3-phosphate O-acyltransferase (n-C14:1) | 1-tetradec-7-enoyl-sn-glycerol 3-phosphate + cis-tetradec-7-enoyl-[acyl-carrier protein] (n-C14:1) => acyl carrier protein + 1,2-ditetradec-7-enoyl-sn-glycerol 3-phosphate | cytosol | 2.3.1.51 | WOG_RS16420 | -
DASYN141: CDP-diacylglycerol synthetase (n-C14:1) | CTP + proton + 1,2-ditetradec-7-enoyl-sn-glycerol 3-phosphate => CDP-1,2-ditetradec-7-enoylglycerol + Diphosphate | cytosol | 2.7.7.41 | WOG_RS15340 | -
PGSA141: Phosphatidylglycerol synthase (n-C14:1) | CDP-1,2-ditetradec-7-enoylglycerol + Glycerol 3-phosphate => CMP + proton + Phosphatidylglycerophosphate (ditetradec-7-enoyl, n-C14:1) | cytosol | 2.7.8.5 | WOG_RS18420 | -
LPLIPAL1A141: Lysophospholipase L1 (2-acylglycerophosphotidate, n-C14:1) | 1-tetradec-7-enoyl-sn-glycerol 3-phosphate + Water => Glycerol 3-phosphate + proton + tetradecenoate (n-C14:1) | cytosol | 3.1.1.5 | WOG_RS04210 | -
G3PAT160: glycerol-3-phosphate acyltransferase (C16:0) | Glycerol 3-phosphate + Palmitoyl-ACP (n-C16:0ACP) => 1-hexadecanoyl-sn-glycerol 3-phosphate + acyl carrier protein | cytosol | 2.3.1.15 | unknown gene and WOG_RS18205 | -
ACOAAGPAT160: palmitoyl-1-acylglycerol-3-phosphate O-acyltransferase | 1-hexadecanoyl-sn-glycerol 3-phosphate + Palmitoyl-CoA (n-C16:0CoA) => Coenzyme A + 1,2-dihexadecanoyl-sn-glycerol 3-phosphate | cytosol | 2.3.1.51 | WOG_RS16420 | -
DASYN160: CDP-diacylglycerol synthetase (n-C16:0) | CTP + proton + 1,2-dihexadecanoyl-sn-glycerol 3-phosphate => CDP-1,2-dihexadecanoylglycerol + Diphosphate | cytosol | 2.7.7.41 | WOG_RS15340 | -
PGSA160: Phosphatidylglycerol synthase (n-C16:0) | CDP-1,2-dihexadecanoylglycerol + Glycerol 3-phosphate => CMP + proton + Phosphatidylglycerophosphate (dihexadecanoyl, n-C16:0) | cytosol | 2.7.8.5 | WOG_RS18420 | -
AGPAT160: 1-hexadecanoyl-sn-glycerol 3-phosphate O-acyltransferase (n-C16:0) | 1-hexadecanoyl-sn-glycerol 3-phosphate + Palmitoyl-ACP (n-C16:0ACP) => acyl carrier protein + 1,2-dihexadecanoyl-sn-glycerol 3-phosphate | cytosol | 2.3.1.51 | WOG_RS16420 | -
LPLIPAL1A160: Lysophospholipase L1 (2-acylglycerophosphotidate, n-C16:0) | 1-hexadecanoyl-sn-glycerol 3-phosphate + Water => Glycerol 3-phosphate + proton + Hexadecanoate (n-C16:0) | cytosol | 3.1.1.5 | WOG_RS04210 | -
G3PAT161: glycerol-3-phosphate acyltransferase (C16:1) | Glycerol 3-phosphate + cis-hexadec-9-enoyl-[acyl-carrier protein] (n-C16:1) => 1-hexadec-9-enoyl-sn-glycerol 3-phosphate + acyl carrier protein | cytosol | 2.3.1.15 | unknown gene and WOG_RS18205 | -
AGPAT161: 1-hexadec-7-enoyl-sn-glycerol 3-phosphate O-acyltransferase (n-C16:1) | 1-hexadec-9-enoyl-sn-glycerol 3-phosphate + cis-hexadec-9-enoyl-[acyl-carrier protein] (n-C16:1) => acyl carrier protein + 1,2-dihexadec-9-enoyl-sn-glycerol 3-phosphate | cytosol | 2.3.1.51 | WOG_RS16420 | -
DASYN161: CDP-diacylglycerol synthetase (n-C16:1) | CTP + proton + 1,2-dihexadec-9-enoyl-sn-glycerol 3-phosphate => CDP-1,2-dihexadec-9-enoylglycerol + Diphosphate | cytosol | 2.7.7.41 | WOG_RS15340 | -
PGSA161: Phosphatidylglycerol synthase (n-C16:1) | CDP-1,2-dihexadec-9-enoylglycerol + Glycerol 3-phosphate => CMP + proton + Phosphatidylglycerophosphate (dihexadec-9-enoyl, n-C16:1) | cytosol | 2.7.8.5 | WOG_RS18420 | -
LPLIPAL1A161: Lysophospholipase L1 (2-acylglycerophosphotidate, n-C16:1) | 1-hexadec-9-enoyl-sn-glycerol 3-phosphate + Water => Glycerol 3-phosphate + proton + Hexadecenoate (n-C16:1) | cytosol | 3.1.1.5 | WOG_RS04210 | -
G3PAT180: glycerol-3-phosphate acyltransferase (C18:0) | Glycerol 3-phosphate + Octadecanoyl-ACP (n-C18:0ACP) => 1-octadecanoyl-sn-glycerol 3-phosphate + acyl carrier protein | cytosol | 2.3.1.15 | unknown gene and WOG_RS18205 | -
AGPAT180: 1-octadecanoyl-sn-glycerol 3-phosphate O-acyltransferase (n-C18:0) | 1-octadecanoyl-sn-glycerol 3-phosphate + Octadecanoyl-ACP (n-C18:0ACP) => acyl carrier protein + 1,2-dioctadecanoyl-sn-glycerol 3-phosphate | cytosol | 2.3.1.51 | WOG_RS16420 | -
PAPA180: Phosphatidate phosphatase (n-C18:0) | Water + 1,2-dioctadecanoyl-sn-glycerol 3-phosphate => 1,2-Diacyl-sn-glycerol (dioctadecanoyl, n-C18:0) + hydrogenphosphate | cytosol | 3.1.3.4 | - | -
DAGK180: diacylglycerol kinase (n-C18:0) | 1,2-Diacyl-sn-glycerol (dioctadecanoyl, n-C18:0) + ATP => ADP + proton + 1,2-dioctadecanoyl-sn-glycerol 3-phosphate | cytosol | 2.7.1.107 | WOG_RS14935 | -
LPLIPAL1A180: Lysophospholipase L1 (2-acylglycerophosphotidate, n-C18:0) | 1-octadecanoyl-sn-glycerol 3-phosphate + Water => Glycerol 3-phosphate + proton + octadecanoate (n-C18:0) | cytosol | 3.1.1.5 | WOG_RS04210 | -
G3PAT181: glycerol-3-phosphate acyltransferase (C18:1) | Glycerol 3-phosphate + cis-octadec-11-enoyl-[acyl-carrier protein] (n-C18:1) => 1-octadec-11-enoyl-sn-glycerol 3-phosphate + acyl carrier protein | cytosol | 2.3.1.15 | unknown gene and WOG_RS18205 | -
AGPAT181: 1-octadec-7-enoyl-sn-glycerol 3-phosphate O-acyltransferase (n-C18:1) | 1-octadec-11-enoyl-sn-glycerol 3-phosphate + cis-octadec-11-enoyl-[acyl-carrier protein] (n-C18:1) => acyl carrier protein + 1,2-dioctadec-11-enoyl-sn-glycerol 3-phosphate | cytosol | 2.3.1.51 | WOG_RS16420 | -
DASYN181: CDP-diacylglycerol synthetase (n-C18:1) | CTP + proton + 1,2-dioctadec-11-enoyl-sn-glycerol 3-phosphate => CDP-1,2-dioctadec-11-enoylglycerol + Diphosphate | cytosol | 2.7.7.41 | WOG_RS15340 | -
PGSA181: Phosphatidylglycerol synthase (n-C18:1) | CDP-1,2-dioctadec-11-enoylglycerol + Glycerol 3-phosphate => CMP + proton + Phosphatidylglycerophosphate (dioctadec-11-enoyl, n-C18:1) | cytosol | 2.7.8.5 | WOG_RS18420 | -
LPLIPAL1A181: Lysophospholipase L1 (2-acylglycerophosphotidate, n-C18:1) | 1-octadec-11-enoyl-sn-glycerol 3-phosphate + Water => Glycerol 3-phosphate + proton + octadecenoate (n-C18:1) | cytosol | 3.1.1.5 | WOG_RS04210 | -
G3PATAI15: anteisopentadecanoyl-glycerol-3-phosphate O-acyltransferase | fa4coa,Anteiso-C15:0 CoA Anteisopentadecanoyl-CoA + Glycerol 3-phosphate + proton => 1-anteisopentadecanoyl-sn-glycerol 3-phosphate (12-methyl-tetradecanoyl, anteiso-C15) + Coenzyme A | cytosol | 2.3.1.15 | unknown gene and WOG_RS18205 | -
ACOAAGPATAI15: anteisopentadecanoyl-1-acylglycerol-3-phosphate O-acyltransferase | 1-anteisopentadecanoyl-sn-glycerol 3-phosphate (12-methyl-tetradecanoyl, anteiso-C15) + fa4coa,Anteiso-C15:0 CoA Anteisopentadecanoyl-CoA => Coenzyme A + proton + 1,2-dianteisopentadecanoyl-sn-glycerol 3-phosphate (12-methyl-tetradecanoyl, anteiso-C15) | cytosol | 2.3.1.51 | WOG_RS16420 | -
DASYNAI15: anteisopentadecanoyl-phosphatidate cytidylyltransferase | CTP + proton + 1,2-dianteisopentadecanoyl-sn-glycerol 3-phosphate (12-methyl-tetradecanoyl, anteiso-C15) => CDP-1,2-dianteisopentadecanoylglycerol (12-methyl-tetradecanoyl, anteiso-C15) + Diphosphate | cytosol | 2.7.7.41 | WOG_RS15340 | -
PGSAAI15: anteisopentadecanoyl-CDPdiacylglycerolsn-glycerol-3-phosphate 3-phosphatidyltransferase | CDP-1,2-dianteisopentadecanoylglycerol (12-methyl-tetradecanoyl, anteiso-C15) + Glycerol 3-phosphate => CMP + proton + Phosphatidylglycerophosphate (12-methyl-tetradecanoyl, anteiso-C15) | cytosol | 2.7.8.5 | WOG_RS18420 | -
G3PATAI17: anteisoheptadecanoyl-glycerol-3-phosphate O-acyltransferase | fa12coa,Anteiso-C17:0 CoA Anteisoheptadecanoyl-CoA + Glycerol 3-phosphate => 1-anteisoheptadecanoyl-sn-glycerol 3-phosphate (14-methyl-hexadecanoyl, anteiso-C17) + Coenzyme A | cytosol | 2.3.1.15 | WOG_RS18205 and unknown gene | -
ACOAAGPATAI17: anteisoheptadecanoyl-1-acylglycerol-3-phosphate O-acyltransferase | 1-anteisoheptadecanoyl-sn-glycerol 3-phosphate (14-methyl-hexadecanoyl, anteiso-C17) + fa12coa,Anteiso-C17:0 CoA Anteisoheptadecanoyl-CoA => Coenzyme A + 1,2-dianteisoheptadecanoyl-sn-glycerol 3-phosphate (14-methyl-hexadecanoyl, anteiso-C17) | cytosol | 2.3.1.51 | WOG_RS16420 | -
DASYNAI17: anteisoheptadecanoyl-phosphatidate cytidylyltransferase | CTP + proton + 1,2-dianteisoheptadecanoyl-sn-glycerol 3-phosphate (14-methyl-hexadecanoyl, anteiso-C17) => CDP-1,2-dianteisoheptadecanoylglycerol (14-methyl-hexadecanoyl, anteiso-C17) + Diphosphate | cytosol | 2.7.7.41 | WOG_RS15340 | -
PGSAAI17: anteisoheptadecanoyl-CDPdiacylglycerolsn-glycerol-3-phosphate 3-phosphatidyltransferase | CDP-1,2-dianteisoheptadecanoylglycerol (14-methyl-hexadecanoyl, anteiso-C17) + Glycerol 3-phosphate => CMP + proton + Phosphatidylglycerophosphate (14-methyl-hexadecanoyl, anteiso-C17) | cytosol | 2.7.8.5 | WOG_RS18420 | -
PGPPAI17: anteisoheptadecanoyl-Phosphatidylglycerophosphate phosphohydrolase | Water + Phosphatidylglycerophosphate (14-methyl-hexadecanoyl, anteiso-C17) => Phosphatidylglycerol (14-methyl-hexadecanoyl, anteiso-C17) + hydrogenphosphate | cytosol | 3.1.3.27 | - | -
PSSAAI17: anteisoheptadecanoyl-CDPdiacylglycerol-serine O-phosphatidyltransferase | CDP-1,2-dianteisoheptadecanoylglycerol (14-methyl-hexadecanoyl, anteiso-C17) + L-serine => CMP + proton + Phosphatidylserine (14-methyl-hexadecanoyl, anteiso-C17) | cytosol | 2.7.8.8 | - | -
PSDAI17: anteisoheptadecanoyl-phosphatidylserine decarboxylase | proton + Phosphatidylserine (14-methyl-hexadecanoyl, anteiso-C17) => Carbon dioxide + Phosphatidylethanolamine (14-methyl-hexadecanoyl, anteiso-C17) | cytosol | 4.1.1.65 | - | -
PAAI17P: anteisoheptadecanoyl-phosphatidic acid phosphatase | Water + 1,2-dianteisoheptadecanoyl-sn-glycerol 3-phosphate (14-methyl-hexadecanoyl, anteiso-C17) => 1,2-Dianteisoheptadecanoyl-sn-glycerol + hydrogenphosphate | cytosol | 3.1.3.4 | - | -
AIHDUDPMG: anteisoheptadecanoyl-UDP-glucosyltransferase (monoglucosyl) | 1,2-Dianteisoheptadecanoyl-sn-glycerol + UDPglucose <=> proton + Monoglucosyl-1,2 dianteisoheptadecanoylglycerol + UDP | cytosol | - | - | -
AIHDUPDG: anteisoheptadecanoyl-UDP-glucosyltransferase (diglucosyl) | Monoglucosyl-1,2 dianteisoheptadecanoylglycerol + UDPglucose <=> Diglucosyl-1,2 dianteisoheptadecanoylglycerol + proton + UDP | cytosol | - | - | -
IAHDGK: anteisoheptadecanoyl-Diacylglycerol kinase | 1,2-Dianteisoheptadecanoyl-sn-glycerol + ATP => ADP + proton + 1,2-dianteisoheptadecanoyl-sn-glycerol 3-phosphate (14-methyl-hexadecanoyl, anteiso-C17) | cytosol | 2.7.1.107 | WOG_RS14935 | -
G3PATI14: isotetradecanoyl-glycerol-3-phosphate O-acyltransferase | Glycerol 3-phosphate + proton + fa1coa,Iso-C14:0 CoA Isotetradecanoyl-CoA => 1-isotetradecanoyl-sn-glycerol 3-phosphate (12-methyl-tridecanoyl, iso-C14) + Coenzyme A | cytosol | 2.3.1.15 | unknown gene and WOG_RS18205 | -
ACOAAGPATI14: isotetradecanoyl-1-acylglycerol-3-phosphate O-acyltransferase | 1-isotetradecanoyl-sn-glycerol 3-phosphate (12-methyl-tridecanoyl, iso-C14) + fa1coa,Iso-C14:0 CoA Isotetradecanoyl-CoA => Coenzyme A + proton + 1,2-diisotetradecanoyl-sn-glycerol 3-phosphate (12-methyl-tridecanoyl, iso-C14) | cytosol | 2.3.1.51 | WOG_RS16420 | -
DASYNI14: isotetradecanoyl-phosphatidate cytidylyltransferase | CTP + proton + 1,2-diisotetradecanoyl-sn-glycerol 3-phosphate (12-methyl-tridecanoyl, iso-C14) => CDP-1,2-diisotetradecanoylglycerol (12-methyl-tridecanoyl, iso-C14) + Diphosphate | cytosol | 2.7.7.41 | WOG_RS15340 | -
PGSAI14: isotetradecanoyl-CDPdiacylglycerolsn-glycerol-3-phosphate 3-phosphatidyltransferase | CDP-1,2-diisotetradecanoylglycerol (12-methyl-tridecanoyl, iso-C14) + Glycerol 3-phosphate => CMP + proton + Phosphatidylglycerophosphate (12-methyltridecanoyl, iso-C14) | cytosol | 2.7.8.5 | WOG_RS18420 | -
G3PATI15: isopentadecanoyl-glycerol-3-phosphate O-acyltransferase | Glycerol 3-phosphate + proton + fa3coa,Iso-C15:0 CoA Isopentadecanoyl-CoA => 1-isopentadecanoyl-sn-glycerol 3-phosphate (13-methyl-tetradecanoyl, iso-C15) + Coenzyme A | cytosol | 2.3.1.15 | WOG_RS18205 and unknown gene | -
ACOAAGPATI15: isopentadecanoyl-1-acylglycerol-3-phosphate O-acyltransferase | 1-isopentadecanoyl-sn-glycerol 3-phosphate (13-methyl-tetradecanoyl, iso-C15) + fa3coa,Iso-C15:0 CoA Isopentadecanoyl-CoA => Coenzyme A + proton + 1,2-diisopentadecanoyl-sn-glycerol 3-phosphate (13-methyl-tetradecanoyl, iso-C15) | cytosol | 2.3.1.51 | WOG_RS16420 | -
DASYNI15: isopentadecanoyl-phosphatidate cytidylyltransferase | CTP + proton + 1,2-diisopentadecanoyl-sn-glycerol 3-phosphate (13-methyl-tetradecanoyl, iso-C15) => CDP-1,2-diisopentadecanoylglycerol (13-methyl-tetradecanoyl, iso-C15) + Diphosphate | cytosol | 2.7.7.41 | WOG_RS15340 | -
PGSAI15: isopentadecanoyl-CDPdiacylglycerolsn-glycerol-3-phosphate 3-phosphatidyltransferase | CDP-1,2-diisopentadecanoylglycerol (13-methyl-tetradecanoyl, iso-C15) + Glycerol 3-phosphate => CMP + proton + Phosphatidylglycerophosphate (13-methyltetradecanoyl, iso-C15) | cytosol | 2.7.8.5 | WOG_RS18420 | -
G3PATI16: isohexadecanoyl-glycerol-3-phosphate O-acyltransferase | Glycerol 3-phosphate + proton + fa6coa,Iso-C16:0 CoA Isohexadecanoyl-CoA => 1-isohexadecanoyl-sn-glycerol 3-phosphate (14-methyl-pentadecanoyl, iso-C16) + Coenzyme A | cytosol | 2.3.1.15 | unknown gene and WOG_RS18205 | -
ACOAAGPATI16: isohexadecanoyl-1-acylglycerol-3-phosphate O-acyltransferase | 1-isohexadecanoyl-sn-glycerol 3-phosphate (14-methyl-pentadecanoyl, iso-C16) + fa6coa,Iso-C16:0 CoA Isohexadecanoyl-CoA => Coenzyme A + proton + 1,2-diisohexadecanoyl-sn-glycerol 3-phosphate (14-methyl-pentadecanoyl, iso-C16) | cytosol | 2.3.1.51 | WOG_RS16420 | -
DASYNI16: isohexadecanoyl-phosphatidate cytidylyltransferase | CTP + proton + 1,2-diisohexadecanoyl-sn-glycerol 3-phosphate (14-methyl-pentadecanoyl, iso-C16) => CDP-1,2-diisohexadecanoylglycerol (14-methyl-pentadecanoyl, iso-C16) + Diphosphate | cytosol | 2.7.7.41 | WOG_RS15340 | -
PGSAI16: isohexadecanoyl-CDPdiacylglycerolsn-glycerol-3-phosphate 3-phosphatidyltransferase | CDP-1,2-diisohexadecanoylglycerol (14-methyl-pentadecanoyl, iso-C16) + Glycerol 3-phosphate => CMP + proton + Phosphatidylglycerophosphate (14-methylpentadecanoyl, iso-C16) | cytosol | 2.7.8.5 | WOG_RS18420 | -
G3PATI17: isoheptadecanoyl-glycerol-3-phosphate O-acyltransferase | Glycerol 3-phosphate + fa11coa, Iso-C17:0 CoA Isoheptadecanoyl-CoA => 1-isoheptadecanoyl-sn-glycerol 3-phosphate (15-methyl-hexadecanoyl, iso-C17) + Coenzyme A | cytosol | 2.3.1.15 | WOG_RS18205 and unknown gene | -
ACOAAGPATI17: isoheptadecanoyl-1-acylglycerol-3-phosphate O-acyltransferase | 1-isoheptadecanoyl-sn-glycerol 3-phosphate (15-methyl-hexadecanoyl, iso-C17) + fa11coa, Iso-C17:0 CoA Isoheptadecanoyl-CoA => Coenzyme A + 1,2-diisoheptadecanoyl-sn-glycerol 3-phosphate (15-methyl-hexadecanoyl, iso-C17) | cytosol | 2.3.1.51 | WOG_RS16420 | -
DASYNI17: isoheptadecanoyl-phosphatidate cytidylyltransferase | CTP + proton + 1,2-diisoheptadecanoyl-sn-glycerol 3-phosphate (15-methyl-hexadecanoyl, iso-C17) => CDP-1,2-diisoheptadecanoylglycerol (15-methyl-hexadecanoyl, iso-C17) + Diphosphate | cytosol | 2.7.7.41 | WOG_RS15340 | -
PGSAI17: isoheptadecanoyl-CDPdiacylglycerolsn-glycerol-3-phosphate 3-phosphatidyltransferase | CDP-1,2-diisoheptadecanoylglycerol (15-methyl-hexadecanoyl, iso-C17) + Glycerol 3-phosphate => CMP + proton + Phosphatidylglycerophosphate (15-methyl-hexadecanoyl, iso-C17) | cytosol | 2.7.8.5 | WOG_RS18420 | -
PGPPI17: isoheptadecanoyl-Phosphatidylglycerophosphate phosphohydrolase | Water + Phosphatidylglycerophosphate (15-methyl-hexadecanoyl, iso-C17) => Phosphatidylglycerol (15-methyl-hexadecanoyl, iso-C17) + hydrogenphosphate | cytosol | 3.1.3.27 | - | -
PSSAI17: isoheptadecanoyl-CDPdiacylglycerol-serine O-phosphatidyltransferase | CDP-1,2-diisoheptadecanoylglycerol (15-methyl-hexadecanoyl, iso-C17) + L-serine => CMP + proton + Phosphatidylserine (15-methyl-hexadecanoyl, iso-C17) | cytosol | 2.7.8.8 | - | -
PSDI17: isoheptadecanoyl-phosphatidylserine decarboxylase | proton + Phosphatidylserine (15-methyl-hexadecanoyl, iso-C17) => Carbon dioxide + Phosphatidylethanolamine (15-methyl-hexadecanoyl, iso-C17) | cytosol | 4.1.1.65 | - | -
PAI17P: isoheptadecanoyl-phosphatidic acid phosphatase | Water + 1,2-diisoheptadecanoyl-sn-glycerol 3-phosphate (15-methyl-hexadecanoyl, iso-C17) => 1,2-Diisoheptadecanoyl-sn-glycerol + hydrogenphosphate | cytosol | 3.1.3.4 | - | -
IHDGK: isoheptadecanoyl-Diacylglycerol kinase | 1,2-Diisoheptadecanoyl-sn-glycerol + ATP => ADP + proton + 1,2-diisoheptadecanoyl-sn-glycerol 3-phosphate (15-methyl-hexadecanoyl, iso-C17) | cytosol | 2.7.1.107 | WOG_RS14935 | -
G3PCT: glycerol-3-phosphate cytidylyltransferase | CTP + Glycerol 3-phosphate + proton => CDPglycerol + Diphosphate | cytosol | 2.7.7.39 | WOG_RS09805 | -
G3PD1: Glycerol-3-Phosphate Dehydrogenase (NAD) | Glycerol 3-phosphate + Nicotinamide adenine dinucleotide <=> Dihydroxyacetone phosphate + proton + Nicotinamide adenine dinucleotide - reduced | cytosol | 1.1.1.94 | WOG_RS12160 | -
ALKP: Alkaline Phosphatase | Dihydroxyacetone phosphate + Water => glycerone + hydrogenphosphate | cytosol | 3.1.3.1 | WOG_RS17580 | -
G3PD2: glycerol-3-phosphate dehydrogenase (NADP) | Glycerol 3-phosphate + Nicotinamide adenine dinucleotide phosphate => Dihydroxyacetone phosphate + proton + Nicotinamide adenine dinucleotide phosphate - reduced | cytosol | 1.1.1.94 | WOG_RS12160 | -
G3PO: glycerol 3 phosphate oxidase | Glycerol 3-phosphate + O2 => Dihydroxyacetone phosphate + Hydrogen peroxide | cytosol | 1.1.3.21 | WOG_RS12920 | -
PSSA180: Phosphatidylserine syntase (n-C18:0) | CDP-1,2-dioctadecanoylglycerol + L-serine => CMP + proton + phosphatidylserine (dioctadecanoyl, n-C18:0) | cytosol | 2.7.8.8 | - | -
PSD180: Phosphatidylserine decarboxylase (n-C18:0) | proton + phosphatidylserine (dioctadecanoyl, n-C18:0) => Carbon dioxide + phosphatidylethanolamine (dioctadecanoyl, n-C18:0) | cytosol | 4.1.1.65 | - | -
CHCOAL: 6-carboxyhexanoate-CoA ligase | ATP + Coenzyme A + Pimelate => AMP + Pimeloyl-CoA + Diphosphate | cytosol | 6.2.1.14 | - | -
DAGK120: diacylglycerol kinase (n-C12:0) | 1,2-Diacyl-sn-glycerol (didodecanoyl, n-C12:0) + ATP => ADP + proton + 1,2-didodecanoyl-sn-glycerol 3-phosphate | cytosol | 2.7.1.107 | WOG_RS14935 | -
DAGK140: diacylglycerol kinase (n-C14:0) | 1,2-Diacyl-sn-glycerol (ditetradecanoyl, n-C14:0) + ATP => ADP + proton + 1,2-ditetradecanoyl-sn-glycerol 3-phosphate | cytosol | 2.7.1.107 | WOG_RS14935 | -
DAGK141: diacylglycerol kinase (n-C14:1) | 1,2-Diacyl-sn-glycerol (ditetradec-7-enoyl, n-C14:1) + ATP => ADP + proton + 1,2-ditetradec-7-enoyl-sn-glycerol 3-phosphate | cytosol | 2.7.1.107 | WOG_RS14935 | -
DAGK160: diacylglycerol kinase (n-C16:0) | 1,2-Diacyl-sn-glycerol (dihexadecanoyl, n-C16:0) + ATP => ADP + proton + 1,2-dihexadecanoyl-sn-glycerol 3-phosphate | cytosol | 2.7.1.107 | WOG_RS14935 | -
DAGK161: diacylglycerol kinase (n-C16:1) | 1,2-Diacyl-sn-glycerol (dihexadec-9-enoyl, n-C16:1) + ATP => ADP + proton + 1,2-dihexadec-9-enoyl-sn-glycerol 3-phosphate | cytosol | 2.7.1.107 | WOG_RS14935 | -
DAGK181: diacylglycerol kinase (n-C18:1) | 1,2-Diacyl-sn-glycerol (dioctadec-11-enoyl, n-C18:1) + ATP => ADP + proton + 1,2-dioctadec-11-enoyl-sn-glycerol 3-phosphate | cytosol | 2.7.1.107 | WOG_RS14935 | -
GPDDA1: Glycerophosphodiester Phosphodiesterase (Glycerophosphocholine) | sn-Glycero-3-phosphocholine + Water => Choline + Glycerol 3-phosphate + proton | cytosol | 3.1.4.2, 3.1.4.46 | WOG_RS07690 or WOG_RS12815 or WOG_RS14075 | -
IAPDGK: anteisopentadecanoyl-Diacylglycerol kinase | 1,2-Dianteisopentadecanoyl-sn-glycerol + ATP => ADP + proton + 1,2-dianteisopentadecanoyl-sn-glycerol 3-phosphate (12-methyl-tetradecanoyl, anteiso-C15) | cytosol | 2.7.1.107 | WOG_RS14935 | -
IHXDGK: isohexadecanoyl-Diacylglycerol kinase | 1,2-Diisohexadecanoyl-sn-glycerol + ATP => ADP + proton + 1,2-diisohexadecanoyl-sn-glycerol 3-phosphate (14-methyl-pentadecanoyl, iso-C16) | cytosol | 2.7.1.107 | WOG_RS14935 | -
IPDGK: isopentadecanoyl-Diacylglycerol kinase | 1,2-Diisopentadecanoyl-sn-glycerol + ATP => ADP + proton + 1,2-diisopentadecanoyl-sn-glycerol 3-phosphate (13-methyl-tetradecanoyl, iso-C15) | cytosol | 2.7.1.107 | WOG_RS14935 | -
ITDGK: isotetradecanoyl-Diacylglycerol kinase | 1,2-Diisotetradecanoyl-sn-glycerol + ATP => ADP + proton + 1,2-diisotetradecanoyl-sn-glycerol 3-phosphate (12-methyl-tridecanoyl, iso-C14) | cytosol | 2.7.1.107 | WOG_RS14935 | -
LPLIPAL1E120: Lysophospholipase L1 (2-acylglycerophosphoethanolamine, n-C12:0) | 1-Acyl-sn-glycero-3-phosphoethanolamine (n-C12:0) + Water => laurate + sn-Glycero-3-phosphoethanolamine + proton | cytosol | 3.1.1.5 | WOG_RS04210 | -
GPDDA2: Glycerophosphodiester phosphodiesterase (Glycerophosphoethanolamine) | sn-Glycero-3-phosphoethanolamine + Water => Ethanolamine + Glycerol 3-phosphate + proton | cytosol | 3.1.4.46 | WOG_RS07690 or WOG_RS12815 or WOG_RS14075 | -
LPLIPAL1E140: Lysophospholipase L1 (2-acylglycerophosphoethanolamine, n-C14:0) | 1-Acyl-sn-glycero-3-phosphoethanolamine (n-C14:0) + Water => sn-Glycero-3-phosphoethanolamine + proton + tetradecanoate (n-C14:0) | cytosol | 3.1.1.5 | WOG_RS04210 | -
LPLIPAL1E141: Lysophospholipase L1 (2-acylglycerophosphoethanolamine, n-C14:1) | 1-Acyl-sn-glycero-3-phosphoethanolamine (n-C14:1) + Water => sn-Glycero-3-phosphoethanolamine + proton + tetradecenoate (n-C14:1) | cytosol | 3.1.1.5 | WOG_RS04210 | -
LPLIPAL1E160: Lysophospholipase L1 (2-acylglycerophosphoethanolamine, n-C16:0) | 1-Acyl-sn-glycero-3-phosphoethanolamine (n-C16:0) + Water => sn-Glycero-3-phosphoethanolamine + proton + Hexadecanoate (n-C16:0) | cytosol | 3.1.1.5 | WOG_RS04210 | -
LPLIPAL1E161: Lysophospholipase L1 (2-acylglycerophosphoethanolamine, n-C16:1) | 1-Acyl-sn-glycero-3-phosphoethanolamine (n-C16:1) + Water => sn-Glycero-3-phosphoethanolamine + proton + Hexadecenoate (n-C16:1) | cytosol | 3.1.1.5 | WOG_RS04210 | -
LPLIPAL1E180: Lysophospholipase L1 (2-acylglycerophosphoethanolamine, n-C18:0) | 1-Acyl-sn-glycero-3-phosphoethanolamine (n-C18:0) + Water => sn-Glycero-3-phosphoethanolamine + proton + octadecanoate (n-C18:0) | cytosol | 3.1.1.5 | WOG_RS04210 | -
LPLIPAL1E181: Lysophospholipase L1 (2-acylglycerophosphoethanolamine, n-C18:1) | 1-Acyl-sn-glycero-3-phosphoethanolamine (n-C18:1) + Water => sn-Glycero-3-phosphoethanolamine + proton + octadecenoate (n-C18:1) | cytosol | 3.1.1.5 | WOG_RS04210 | -
LPLIPAL1G120: Lysophospholipase L1 (2-acylglycerophosphoglycerol, n-C12:0) | 1-Acyl-sn-glycero-3-phosphoglycerol (n-C12:0) + Water => laurate + Glycerophosphoglycerol + proton | cytosol | 3.1.1.5 | WOG_RS04210 | -
GPDDA4: Glycerophosphodiester phosphodiesterase (Glycerophosphoglycerol) | Glycerophosphoglycerol + Water => Glycerol 3-phosphate + Glycerol + proton | cytosol | 3.1.4.46 | WOG_RS07690 or WOG_RS12815 or WOG_RS14075 | -
LPLIPAL1G140: Lysophospholipase L1 (2-acylglycerophosphoglycerol, n-C14:0) | 1-Acyl-sn-glycero-3-phosphoglycerol (n-C14:0) + Water => Glycerophosphoglycerol + proton + tetradecanoate (n-C14:0) | cytosol | 3.1.1.5 | WOG_RS04210 | -
LPLIPAL1G141: Lysophospholipase L1 (2-acylglycerophosphoglycerol, n-C14:1) | 1-Acyl-sn-glycero-3-phosphoglycerol (n-C14:1) + Water => Glycerophosphoglycerol + proton + tetradecenoate (n-C14:1) | cytosol | 3.1.1.5 | WOG_RS04210 | -
LPLIPAL1G160: Lysophospholipase L1 (2-acylglycerophosphoglycerol, n-C16:0) | 1-Acyl-sn-glycero-3-phosphoglycerol (n-C16:0) + Water => Glycerophosphoglycerol + proton + Hexadecanoate (n-C16:0) | cytosol | 3.1.1.5 | WOG_RS04210 | -
LPLIPAL1G161: Lysophospholipase L1 (2-acylglycerophosphoglycerol, n-C16:1) | 1-Acyl-sn-glycero-3-phosphoglycerol (n-C16:1) + Water => Glycerophosphoglycerol + proton + Hexadecenoate (n-C16:1) | cytosol | 3.1.1.5 | WOG_RS04210 | -
LPLIPAL1G180: Lysophospholipase L1 (2-acylglycerophosphoglycerol, n-C18:0) | 1-Acyl-sn-glycero-3-phosphoglycerol (n-C18:0) + Water => Glycerophosphoglycerol + proton + octadecanoate (n-C18:0) | cytosol | 3.1.1.5 | WOG_RS04210 | -
LPLIPAL1G181: Lysophospholipase L1 (2-acylglycerophosphoglycerol, n-C18:1) | 1-Acyl-sn-glycero-3-phosphoglycerol (n-C18:1) + Water => Glycerophosphoglycerol + proton + octadecenoate (n-C18:1) | cytosol | 3.1.1.5 | WOG_RS04210 | -
LPLIPAL2A120: Lysophospholipase L2 (2-acylglycerophosphotidate, n-C12:0) | 2-dodecanoyl-sn-glycerol 3-phosphate + Water => laurate + Glycerol 3-phosphate + 2 proton | cytosol | 3.1.1.5 | WOG_RS04210 | -
LPLIPAL2A140: Lysophospholipase L2 (2-acylglycerophosphotidate, n-C14:0) | 2-tetradecanoyl-sn-glycerol 3-phosphate + Water => Glycerol 3-phosphate + 2 proton + tetradecanoate (n-C14:0) | cytosol | 3.1.1.5 | WOG_RS04210 | -
LPLIPAL2A141: Lysophospholipase L2 (2-acylglycerophosphotidate, n-C14:1) | 2-tetradec-7-enoyl-sn-glycerol 3-phosphate + Water => Glycerol 3-phosphate + 2 proton + tetradecenoate (n-C14:1) | cytosol | 3.1.1.5 | WOG_RS04210 | -
LPLIPAL2A160: Lysophospholipase L2 (2-acylglycerophosphotidate, n-C16:0) | 2-hexadecanoyl-sn-glycerol 3-phosphate + Water => Glycerol 3-phosphate + 2 proton + Hexadecanoate (n-C16:0) | cytosol | 3.1.1.5 | WOG_RS04210 | -
LPLIPAL2A161: Lysophospholipase L2 (2-acylglycerophosphotidate, n-C16:1) | 2-hexadec-9-enoyl-sn-glycerol 3-phosphate + Water => Glycerol 3-phosphate + 2 proton + Hexadecenoate (n-C16:1) | cytosol | 3.1.1.5 | WOG_RS04210 | -
LPLIPAL2A180: Lysophospholipase L2 (2-acylglycerophosphotidate, n-C18:0) | 2-octadecanoyl-sn-glycerol 3-phosphate + Water => Glycerol 3-phosphate + 2 proton + octadecanoate (n-C18:0) | cytosol | 3.1.1.5 | WOG_RS04210 | -
LPLIPAL2A181: Lysophospholipase L2 (2-acylglycerophosphotidate, n-C18:1) | 2-octadec-11-enoyl-sn-glycerol 3-phosphate + Water => Glycerol 3-phosphate + 2 proton + octadecenoate (n-C18:1) | cytosol | 3.1.1.5 | WOG_RS04210 | -
LPLIPAL2E120: Lysophospholipase L2 (2-acylglycerophosphoethanolamine, n-C12:0) | 2-Acyl-sn-glycero-3-phosphoethanolamine (n-C12:0) + Water => laurate + sn-Glycero-3-phosphoethanolamine + proton | cytosol | 3.1.1.5 | WOG_RS04210 | -
LPLIPAL2E140: Lysophospholipase L2 (2-acylglycerophosphoethanolamine, n-C14:0) | 2-Acyl-sn-glycero-3-phosphoethanolamine (n-C14:0) + Water => sn-Glycero-3-phosphoethanolamine + proton + tetradecanoate (n-C14:0) | cytosol | 3.1.1.5 | WOG_RS04210 | -
LPLIPAL2E141: Lysophospholipase L2 (2-acylglycerophosphoethanolamine, n-C14:1) | 2-Acyl-sn-glycero-3-phosphoethanolamine (n-C14:1) + Water => sn-Glycero-3-phosphoethanolamine + proton + tetradecenoate (n-C14:1) | cytosol | 3.1.1.5 | WOG_RS04210 | -
LPLIPAL2E160: Lysophospholipase L2 (2-acylglycerophosphoethanolamine, n-C16:0) | 2-Acyl-sn-glycero-3-phosphoethanolamine (n-C16:0) + Water => sn-Glycero-3-phosphoethanolamine + proton + Hexadecanoate (n-C16:0) | cytosol | 3.1.1.5 | WOG_RS04210 | -
LPLIPAL2E161: Lysophospholipase L2 (2-acylglycerophosphoethanolamine, n-C16:1) | 2-Acyl-sn-glycero-3-phosphoethanolamine (n-C16:1) + Water => sn-Glycero-3-phosphoethanolamine + proton + Hexadecenoate (n-C16:1) | cytosol | 3.1.1.5 | WOG_RS04210 | -
LPLIPAL2E180: Lysophospholipase L2 (2-acylglycerophosphoethanolamine, n-C18:0) | 2-Acyl-sn-glycero-3-phosphoethanolamine (n-C18:0) + Water => sn-Glycero-3-phosphoethanolamine + proton + octadecanoate (n-C18:0) | cytosol | 3.1.1.5 | WOG_RS04210 | -
LPLIPAL2E181: Lysophospholipase L2 (2-acylglycerophosphoethanolamine, n-C18:1) | 2-Acyl-sn-glycero-3-phosphoethanolamine (n-C18:1) + Water => sn-Glycero-3-phosphoethanolamine + proton + octadecenoate (n-C18:1) | cytosol | 3.1.1.5 | WOG_RS04210 | -
LPLIPAL2G120: Lysophospholipase L2 (2-acylglycerophosphoglycerol, n-C12:0) | 2-Acyl-sn-glycero-3-phosphoglycerol (n-C12:0) + Water => laurate + Glycerophosphoglycerol + proton | cytosol | 3.1.1.5 | WOG_RS04210 | -
LPLIPAL2G140: Lysophospholipase L2 (2-acylglycerophosphoglycerol, n-C14:0) | 2-Acyl-sn-glycero-3-phosphoglycerol (n-C14:0) + Water => Glycerophosphoglycerol + proton + tetradecanoate (n-C14:0) | cytosol | 3.1.1.5 | WOG_RS04210 | -
LPLIPAL2G141: Lysophospholipase L2 (2-acylglycerophosphoglycerol, n-C14:1) | 2-Acyl-sn-glycero-3-phosphoglycerol (n-C14:1) + Water => Glycerophosphoglycerol + proton + tetradecenoate (n-C14:1) | cytosol | 3.1.1.5 | WOG_RS04210 | -
LPLIPAL2G160: Lysophospholipase L2 (2-acylglycerophosphoglycerol, n-C16:0) | 2-Acyl-sn-glycero-3-phosphoglycerol (n-C16:0) + Water => Glycerophosphoglycerol + proton + Hexadecanoate (n-C16:0) | cytosol | 3.1.1.5 | WOG_RS04210 | -
LPLIPAL2G161: Lysophospholipase L2 (2-acylglycerophosphoglycerol, n-C16:1) | 2-Acyl-sn-glycero-3-phosphoglycerol (n-C16:1) + Water => Glycerophosphoglycerol + proton + Hexadecenoate (n-C16:1) | cytosol | 3.1.1.5 | WOG_RS04210 | -
LPLIPAL2G180: Lysophospholipase L2 (2-acylglycerophosphoglycerol, n-C18:0) | 2-Acyl-sn-glycero-3-phosphoglycerol (n-C18:0) + Water => Glycerophosphoglycerol + proton + octadecanoate (n-C18:0) | cytosol | 3.1.1.5 | WOG_RS04210 | -
LPLIPAL2G181: Lysophospholipase L2 (2-acylglycerophosphoglycerol, n-C18:1) | 2-Acyl-sn-glycero-3-phosphoglycerol (n-C18:1) + Water => Glycerophosphoglycerol + proton + octadecenoate (n-C18:1) | cytosol | 3.1.1.5 | WOG_RS04210 | -